Plant polysaccharide degradation in Citrobacter freundii GTC 09629
Subsystem of AGORA2 Citrobacter freundii GTC 09629, a genome-scale metabolic model of Citrobacter freundii GTC 09629, version 2.01. It holds 7 reactions and 6 genes.

- Apigenin 7-O-beta-D-glucoside + UDP-apiose <=> Apigenin 7-O-[beta-D-apiosyl-(1->2)-beta-D-glucoside] + H+ + UDP in the cytosol. UDP-apiose:apigenin 7-O-beta-D-glucoside 2-O-beta-D-apiofuranosyltransferase, encoded by H922_RS19455.
- Arabinotriose + 2 H2O => 3 L-arabinose in the periplasm. arabinotriose arabinosidase, periplasmatic, no gene assigned.
- L-arabinose + ATP <=> ADP + beta-L-Arabinose 1-phosphate in the cytosol. ATP:L-arabinose 1-phosphotransferase, encoded by WP_003028733.1 or H922_RS11005.
- H2O + Stachyose <=> D-Galactose + Raffinose in the cytosol. a-galactosidase (stachyose) (EC 3.2.1.22), encoded by WP_003032736.1 or H922_RS06025. MetaNetX MNXR35877.
- H2O + Raffinose => D-Galactose + Sucrose in the cytosol. Raffinose galactohydrolase (EC 3.2.1.22), encoded by WP_003032736.1 or H922_RS06025. MetaNetX MNXR32322.
- H2O + Raffinose => D-Fructose + Melibiose in the cytosol. raffinose hydrolyzing enzyme (EC 3.2.1.26), encoded by H922_RS20240. MetaNetX MNXR84097.
- H2O + Melibiose => D-Galactose + D-glucose in the cytosol. a-galactosidase (melibiose) (EC 3.2.1.22), encoded by H922_RS06025 or WP_003032736.1. MetaNetX MNXR93706.